One subsystem of EMBL GEMs Thiobacillus denitrificans DSM 12475, a genome-scale metabolic model of Thiobacillus denitrificans DSM 12475: 8 reactions and 7 genes.
The model file names no subsystems; reactions are grouped by the subsystem or pathway that their identifiers have in BiGG, VMH, KEGG or MetaCyc, so a group may be only a fragment of its pathway.

1. Acetate kinase, EC 2.7.2.15
   Acetate + ATP <=> Acetyl phosphate + ADP  (cytosol)
   Genes: WP_018077555.1 or WP_018078592.1 or WP_018078663.1

2. Acetyl-CoA synthetase, EC 6.2.1.1
   Acetate + ATP + CoA => Acetyl-CoA + AMP + Diphosphate  (cytosol)
   Genes: WP_018077821.1

3. Lactate racemase, EC 5.1.2.1
   L-Lactate <=> D-Lactate  (cytosol)

4. D-lactate dehydrogenase, EC 1.1.1.28
   D-Lactate + NAD+ <=> H+ + NADH + Pyruvate  (cytosol)

5. Pyruvate synthase
   CoA + 2 Flavodoxin semi oxidized + Pyruvate => Acetyl-CoA + CO2 + 2 Flavodoxin reduced + H+  (cytosol)
   Genes: WP_018078228.1

6. Oxaloacetate decarboxylase, EC 4.1.1.3
   H+ + Oxaloacetate => CO2 + Pyruvate  (cytosol)
   Genes: WP_018078551.1

7. Alcohol dehydrogenase  reverse rxn  acetaldehyde   ethanol, EC 1.1.1.71
   Acetaldehyde + H+ + NADH => Ethanol + NAD+  (cytosol)
   Genes: WP_018078812.1

8. Alcohol dehydrogenase (ethanol), EC 1.1.1.71
   Ethanol + NAD+ <=> Acetaldehyde + H+ + NADH  (cytosol)
   Genes: WP_018078812.1

Genes: WP_018077555.1, WP_018078592.1, WP_018078663.1, WP_018077821.1, WP_018078812.1, WP_018078551.1, WP_018078228.1

Subsystem: Pyruvate metabolism